# Metabolic pathways - Nitrosopumilus oxyclinae (part 2 of 4)
KEGG pathway nox01100
Organism: Nitrosopumilus oxyclinae (Prokaryotes > Archaea > Nitrososphaerota > Nitrosopumilus)
The steps and any description are KEGG's general ones. This genome's genes are matched to them by orthology.

## Reductive pentose phosphate cycle (Calvin cycle) (module M00165, partly present)
14. D-Ribulose 5-phosphate <=> D-Ribulose 1,5-bisphosphate. Reaction R01523. No gene is listed for this step.

## Citrate cycle (TCA cycle, Krebs cycle) (module M00009, partly present)
1. Acetyl-CoA + Oxaloacetate <=> Citrate. Reaction R00351 (C5F49_06240), as in step 1 of module M00010.
2. Citrate <=> Isocitrate. Reaction R01325 (C5F49_07630), as in step 2 of module M00010. Then: Reaction R01900 (C5F49_07630), as in step 2 of module M00010. Alternatively: Reaction R01324 (C5F49_07630), as in step 2 of module M00010.
3. Isocitrate <=> 2-Oxoglutarate. Reaction R00709 (C5F49_07215), as in step 3 of module M00010.
4. 2-Oxoglutarate + Enzyme N6-(lipoyl)lysine => [Dihydrolipoyllysine-residue succinyltransferase] S-succinyldihydrolipoyllysine. Reaction R00621 then R03316 or R01700. No gene is listed for this step.
5. [Dihydrolipoyllysine-residue succinyltransferase] S-succinyldihydrolipoyllysine => Succinyl-CoA + Enzyme N6-(dihydrolipoyl)lysine. Reaction R02570. No gene is listed for this step.
6. Enzyme N6-(dihydrolipoyl)lysine <=> Enzyme N6-(lipoyl)lysine. Reaction R07618. No gene is listed for this step.
- Alternative to steps 4-5: 2-Oxoglutarate <=> Succinyl-CoA. 2 Reduced ferredoxin + Succinyl-CoA + CO2 + 2 H+ <=> 2 Oxidized ferredoxin + 2-Oxoglutarate + CoA (R01197, EC 1.2.7.11, 1.2.7.3). Catalysed by 2-oxoglutarate/2-oxoacid ferredoxin oxidoreductase subunit alpha: C5F49_02180; 2-oxoglutarate/2-oxoacid ferredoxin oxidoreductase subunit beta: C5F49_02185.
7. Succinyl-CoA <=> Succinate. ATP + Succinate + CoA <=> ADP + Orthophosphate + Succinyl-CoA (R00405, EC 6.2.1.5). Catalysed by succinyl-CoA synthetase alpha subunit: C5F49_06375; succinyl-CoA synthetase beta subunit: C5F49_06370.
8. Succinate <=> Fumarate. Quinone + Succinate <=> Hydroquinone + Fumarate (R02164, EC 1.3.5.1). Catalysed by succinate dehydrogenase flavoprotein subunit: C5F49_01370; succinate dehydrogenase iron-sulfur subunit: C5F49_01385; succinate dehydrogenase cytochrome b subunit: C5F49_01375; succinate dehydrogenase membrane anchor subunit: C5F49_01380.
9. Fumarate <=> (S)-Malate. Reaction R01082. No gene is listed for this step.
10. (S)-Malate <=> Oxaloacetate. (S)-Malate + NAD+ <=> Oxaloacetate + NADH + H+ (R00342, EC 1.1.1.37). Catalysed by malate dehydrogenase: C5F49_01790.

## Histidine biosynthesis, PRPP => histidine (module M00026, partly present)
1. 5-Phospho-alpha-D-ribose 1-diphosphate <=> 1-(5-Phospho-D-ribosyl)-ATP. 1-(5-Phospho-D-ribosyl)-ATP + Diphosphate <=> ATP + 5-Phospho-alpha-D-ribose 1-diphosphate (R01071, EC 2.4.2.17). Catalysed by ATP phosphoribosyltransferase: hisG (C5F49_08055).
2. 1-(5-Phospho-D-ribosyl)-ATP <=> Phosphoribosyl-AMP. Reaction R04035. No gene is listed for this step.
3. Phosphoribosyl-AMP <=> 5-(5-Phospho-D-ribosylaminoformimino)-1-(5-phosphoribosyl)-imidazole-4-carboxamide. Phosphoribosyl-AMP + H2O <=> 5-(5-Phospho-D-ribosylaminoformimino)-1-(5-phosphoribosyl)-imidazole-4-carboxamide (R04037, EC 3.5.4.19). Catalysed by phosphoribosyl-AMP cyclohydrolase: C5F49_08015.
4. 5-(5-Phospho-D-ribosylaminoformimino)-1-(5-phosphoribosyl)-imidazole-4-carboxamide <=> N-(5'-Phospho-D-1'-ribulosylformimino)-5-amino-1-(5''-phospho-D-ribosyl)-4-imidazolecarboxamide (R04640, EC 5.3.1.16). Catalysed by phosphoribosylformimino-5-aminoimidazole carboxamide ribotide isomerase: hisA (C5F49_08025).
5. N-(5'-Phospho-D-1'-ribulosylformimino)-5-amino-1-(5''-phospho-D-ribosyl)-4-imidazolecarboxamide <=> D-erythro-1-(Imidazol-4-yl)glycerol 3-phosphate. N-(5'-Phospho-D-1'-ribulosylformimino)-5-amino-1-(5''-phospho-D-ribosyl)-4-imidazolecarboxamide + L-Glutamine <=> D-erythro-1-(Imidazol-4-yl)glycerol 3-phosphate + 1-(5'-Phosphoribosyl)-5-amino-4-imidazolecarboxamide + L-Glutamate (R04558, EC 4.3.2.10). Catalysed by imidazole glycerol-phosphate synthase subunit HisF: C5F49_08020; imidazole glycerol-phosphate synthase subunit HisH: hisH (C5F49_08030).
6. D-erythro-1-(Imidazol-4-yl)glycerol 3-phosphate <=> 3-(Imidazol-4-yl)-2-oxopropyl phosphate. D-erythro-1-(Imidazol-4-yl)glycerol 3-phosphate <=> 3-(Imidazol-4-yl)-2-oxopropyl phosphate + H2O (R03457, EC 4.2.1.19). Catalysed by imidazoleglycerol-phosphate dehydratase: C5F49_08035.
7. 3-(Imidazol-4-yl)-2-oxopropyl phosphate <=> L-Histidinol phosphate. L-Histidinol phosphate + 2-Oxoglutarate <=> 3-(Imidazol-4-yl)-2-oxopropyl phosphate + L-Glutamate (R03243, EC 2.6.1.9). Catalysed by histidinol-phosphate aminotransferase: hisC (C5F49_08045).
8. L-Histidinol phosphate <=> L-Histidinol. Reaction R03013. No gene is listed for this step.
9. L-Histidinol <=> L-Histidinal. L-Histidinol + NAD+ <=> L-Histidinal + NADH + H+ (R03012, EC 1.1.1.23). Catalysed by histidinol dehydrogenase: hisD (C5F49_08050).
10. L-Histidinal <=> L-Histidine. L-Histidinal + H2O + NAD+ <=> L-Histidine + NADH + H+ (R01163, EC 1.1.1.23). Catalysed by histidinol dehydrogenase: hisD.

## Deoxyribonucleotide biosynthesis, ADP/GDP/CDP/UDP => dATP/dGTP/dCTP/dUTP (module M00053, partly present)
1. ADP <=> dADP. dADP + Thioredoxin disulfide + H2O <=> Thioredoxin + ADP (R02017, EC 1.17.4.1). Catalysed by ribonucleoside-diphosphate reductase alpha chain: C5F49_08420.
2. dADP <=> dATP. ATP + dADP <=> ADP + dATP (R01137, EC 2.7.4.6). Catalysed by nucleoside-diphosphate kinase: C5F49_01115.
3. New starting compound: GDP <=> dGDP. dGDP + Thioredoxin disulfide + H2O <=> GDP + Thioredoxin (R02019, EC 1.17.4.1). Catalysed by ribonucleoside-diphosphate reductase alpha chain: C5F49_08420.
4. dGDP <=> dGTP. ATP + dGDP <=> ADP + dGTP (R01857, EC 2.7.4.6). Catalysed by nucleoside-diphosphate kinase: C5F49_01115.
5. New starting compound: CDP <=> dCDP. dCDP + Thioredoxin disulfide + H2O <=> Thioredoxin + CDP (R02024, EC 1.17.4.1). Catalysed by ribonucleoside-diphosphate reductase alpha chain: C5F49_08420.
6. dCDP <=> dCTP. ATP + dCDP <=> ADP + dCTP (R02326, EC 2.7.4.6). Catalysed by nucleoside-diphosphate kinase: C5F49_01115.
7. New starting compound: UDP <=> dUDP. dUDP + Thioredoxin disulfide + H2O <=> Thioredoxin + UDP (R02018, EC 1.17.4.1). Catalysed by ribonucleoside-diphosphate reductase alpha chain: C5F49_08420.
8. dUDP <=> dUTP. ATP + dUDP <=> ADP + dUTP (R02331, EC 2.7.4.6). Catalysed by nucleoside-diphosphate kinase: C5F49_01115.

## Reductive citrate cycle (Arnon-Buchanan cycle) (module M00173, partly present)
1. Acetyl-CoA <=> Pyruvate. 2 Reduced ferredoxin + Acetyl-CoA + CO2 + 2 H+ <=> 2 Oxidized ferredoxin + Pyruvate + CoA (R01196, EC 1.2.7.11). Catalysed by 2-oxoglutarate/2-oxoacid ferredoxin oxidoreductase subunit alpha: C5F49_02180; 2-oxoglutarate/2-oxoacid ferredoxin oxidoreductase subunit beta: C5F49_02185.
2. Pyruvate <=> Phosphoenolpyruvate. ATP + Pyruvate + Orthophosphate <=> AMP + Phosphoenolpyruvate + Diphosphate (R00206, EC 2.7.9.1). Catalysed by pyruvate, orthophosphate dikinase: C5F49_03785.
3. Phosphoenolpyruvate <=> Oxaloacetate. Reaction R00345. No gene is listed for this step.
4. Oxaloacetate <=> (S)-Malate. Reaction R00342 (C5F49_01790), as in step 10 of module M00009.
5. (S)-Malate <=> Fumarate. Reaction R01082. No gene is listed for this step.
6. Fumarate <=> Succinate. Reaction R02164 (C5F49_01370, C5F49_01385, C5F49_01375, C5F49_01380), as in step 8 of module M00009.
7. Succinate <=> Succinyl-CoA. Reaction R00405 (C5F49_06375, C5F49_06370), as in step 7 of module M00009.
8. Succinyl-CoA <=> 2-Oxoglutarate. Reaction R01197 (C5F49_02180, C5F49_02185), as in the alternative to steps 4-5 of module M00009.
9. 2-Oxoglutarate <=> Isocitrate. Reaction R00267. No gene is listed for this step.
10. Isocitrate <=> cis-Aconitate. Reaction R01900 (C5F49_07630), as in step 2 of module M00010.
11. cis-Aconitate <=> Citrate. Reaction R01325 (C5F49_07630), as in step 2 of module M00010.
12. Citrate <=> (3S)-Citryl-CoA. Reaction R01322. No gene is listed for this step.
13. (3S)-Citryl-CoA <=> Oxaloacetate + Acetyl-CoA. Reaction R00354. No gene is listed for this step.

## Siroheme biosynthesis, glutamyl-tRNA => siroheme (module M00846, partly present)
1. L-Glutamyl-tRNA(Glu) <=> (S)-4-Amino-5-oxopentanoate. L-Glutamyl-tRNA(Glu) + NADPH + H+ <=> (S)-4-Amino-5-oxopentanoate + tRNA(Glu) + NADP+ (R04109, EC 1.2.1.70). Catalysed by glutamyl-tRNA reductase: C5F49_01415, hemA (C5F49_02770).
2. (S)-4-Amino-5-oxopentanoate <=> 5-Aminolevulinate. 5-Aminolevulinate <=> (S)-4-Amino-5-oxopentanoate (R02272, EC 5.4.3.8). Catalysed by glutamate-1-semialdehyde 2,1-aminomutase: hemL (C5F49_02640), C5F49_03520.
3. 5-Aminolevulinate <=> Porphobilinogen. 2 5-Aminolevulinate <=> Porphobilinogen + 2 H2O (R00036, EC 4.2.1.24). Catalysed by porphobilinogen synthase: C5F49_02765.
4. Porphobilinogen <=> Hydroxymethylbilane. 4 Porphobilinogen + H2O <=> Hydroxymethylbilane + 4 Ammonia (R00084, EC 2.5.1.61). Catalysed by hydroxymethylbilane synthase: C5F49_02645.
5. Hydroxymethylbilane <=> Uroporphyrinogen III. Hydroxymethylbilane <=> Uroporphyrinogen III + H2O (R03165, EC 4.2.1.75). Catalysed by uroporphyrinogen-III synthase: C5F49_02655.
6. Uroporphyrinogen III <=> Precorrin 2. Reaction R03194 (cobA), as in step 1 of module M00924.
7. Precorrin 2 <=> Sirohydrochlorin. Reaction R03947 (C5F49_02775), as in step 2 of module M00924.
8. Sirohydrochlorin <=> Siroheme. Reaction R02864. No gene is listed for this step.

## Coenzyme A biosynthesis, archaea, 2-oxoisovalerate => 4-phosphopantoate => CoA (module M00914, partly present)
1. 3-Methyl-2-oxobutanoic acid <=> 2-Dehydropantoate. 5,10-Methylenetetrahydrofolate + 3-Methyl-2-oxobutanoic acid + H2O <=> Tetrahydrofolate + 2-Dehydropantoate (R01226, EC 2.1.2.11). Catalysed by 3-methyl-2-oxobutanoate hydroxymethyltransferase: panB (C5F49_08720).
2. 2-Dehydropantoate <=> (R)-Pantoate. Reaction R02472. No gene is listed for this step.
3. (R)-Pantoate <=> (R)-4-Phosphopantoate. ATP + (R)-Pantoate <=> ADP + (R)-4-Phosphopantoate (R09378, EC 2.7.1.169). Catalysed by pantoate kinase: C5F49_08710.
4. (R)-4-Phosphopantoate <=> D-4'-Phosphopantothenate. ATP + (R)-4-Phosphopantoate + beta-Alanine <=> AMP + Diphosphate + D-4'-Phosphopantothenate (R09379, EC 6.3.2.36). Catalysed by 4-phosphopantoate---beta-alanine ligase: C5F49_08715.
5. D-4'-Phosphopantothenate <=> (R)-4'-Phosphopantothenoyl-L-cysteine. CTP + D-4'-Phosphopantothenate + L-Cysteine <=> CMP + Diphosphate + (R)-4'-Phosphopantothenoyl-L-cysteine (R04231, EC 6.3.2.5). Catalysed by phosphopantothenoylcysteine decarboxylase / phosphopantothenate---cysteine ligase: coaBC (C5F49_08725).
6. (R)-4'-Phosphopantothenoyl-L-cysteine <=> Pantetheine 4'-phosphate. (R)-4'-Phosphopantothenoyl-L-cysteine <=> Pantetheine 4'-phosphate + CO2 (R03269, EC 4.1.1.36). Catalysed by phosphopantothenoylcysteine decarboxylase / phosphopantothenate---cysteine ligase: coaBC.
7. Pantetheine 4'-phosphate <=> Dephospho-CoA. ATP + Pantetheine 4'-phosphate <=> Diphosphate + Dephospho-CoA (R03035, EC 2.7.7.3). Catalysed by pantetheine-phosphate adenylyltransferase: C5F49_07700.
8. Dephospho-CoA <=> CoA. GTP + Dephospho-CoA <=> GDP + CoA (R12608, EC 2.7.1.237). Catalysed by GTP-dependent dephospho-CoA kinase: C5F49_06715.

## PreQ1 biosynthesis, GTP => 7-Aminomethyl-7-deazaguanine (module M00988, partly present)
1. GTP <=> Formamidopyrimidine nucleoside triphosphate. GTP + H2O <=> Formamidopyrimidine nucleoside triphosphate (R00428, EC 3.5.4.16). Catalysed by GTP cyclohydrolase IA: folE (C5F49_00185).
2. Formamidopyrimidine nucleoside triphosphate <=> 2,5-Diaminopyrimidine nucleoside triphosphate. Formamidopyrimidine nucleoside triphosphate + H2O <=> 2,5-Diaminopyrimidine nucleoside triphosphate + Formate (R05046, EC 3.5.4.16). Catalysed by GTP cyclohydrolase IA: folE.
3. 2,5-Diaminopyrimidine nucleoside triphosphate <=> 2,5-Diamino-6-(5'-triphosphoryl-3',4'-trihydroxy-2'-oxopentyl)-amino-4-oxopyrimidine (R05048, EC 3.5.4.16). Catalysed by GTP cyclohydrolase IA: folE.
4. 2,5-Diamino-6-(5'-triphosphoryl-3',4'-trihydroxy-2'-oxopentyl)-amino-4-oxopyrimidine <=> 7,8-Dihydroneopterin 3'-triphosphate. 7,8-Dihydroneopterin 3'-triphosphate + H2O <=> 2,5-Diamino-6-(5'-triphosphoryl-3',4'-trihydroxy-2'-oxopentyl)-amino-4-oxopyrimidine (R04639, EC 3.5.4.16). Catalysed by GTP cyclohydrolase IA: folE.
5. 7,8-Dihydroneopterin 3'-triphosphate <=> 6-Carboxy-5,6,7,8-tetrahydropterin. 7,8-Dihydroneopterin 3'-triphosphate + H2O <=> 6-Carboxy-5,6,7,8-tetrahydropterin + Acetaldehyde + Triphosphate (R09959, EC 4.1.2.50). Catalysed by 6-pyruvoyltetrahydropterin/6-carboxytetrahydropterin synthase: C5F49_07590.
6. 6-Carboxy-5,6,7,8-tetrahydropterin <=> 7-Carboxy-7-carbaguanine. 6-Carboxy-5,6,7,8-tetrahydropterin <=> 7-Carboxy-7-carbaguanine + Ammonia (R10002, EC 4.3.99.3). Catalysed by 7-carboxy-7-deazaguanine synthase: C5F49_00180.
7. 7-Carboxy-7-carbaguanine <=> 7-Cyano-7-carbaguanine. 2 ATP + Ammonia + 7-Carboxy-7-carbaguanine <=> 2 AMP + 2 Diphosphate + 7-Cyano-7-carbaguanine (R09978, EC 6.3.4.20). Catalysed by 7-cyano-7-deazaguanine synthase: C5F49_00195.
8. 7-Cyano-7-carbaguanine <=> 7-Aminomethyl-7-carbaguanine. Reaction R07605. No gene is listed for this step.

## Pentose phosphate pathway (Pentose phosphate cycle) (module M00004, partly present)
1. beta-D-Glucose 6-phosphate <=> D-Glucono-1,5-lactone 6-phosphate. Reaction R02736 or R10907. No gene is listed for this step.
2. D-Glucono-1,5-lactone 6-phosphate <=> 6-Phospho-D-gluconate. Reaction R02035. No gene is listed for this step.
3. 6-Phospho-D-gluconate <=> D-Ribulose 5-phosphate. Reaction R01528 or R10221. No gene is listed for this step.
4. D-Ribulose 5-phosphate <=> D-Xylulose 5-phosphate. Reaction R01529. No gene is listed for this step.
5. From the product of step 3: D-Ribulose 5-phosphate <=> D-Ribose 5-phosphate. Reaction R01056 (C5F49_01060), as in step 12 of module M00165.
6. D-Ribose 5-phosphate + D-Xylulose 5-phosphate <=> Sedoheptulose 7-phosphate + D-Glyceraldehyde 3-phosphate. Reaction R01641 (C5F49_01600, C5F49_01605), as in step 11 of module M00165.
7. Sedoheptulose 7-phosphate + D-Glyceraldehyde 3-phosphate <=> D-Erythrose 4-phosphate + D-Fructose 6-phosphate. Reaction R08575 (fsa), as in step 9 of module M00165.
8. D-Erythrose 4-phosphate + D-Xylulose 5-phosphate <=> D-Fructose 6-phosphate + D-Glyceraldehyde 3-phosphate. Reaction R01067 (C5F49_01600, C5F49_01605), as in step 7 of module M00165.
9. D-Fructose 6-phosphate <=> alpha-D-Glucose 6-phosphate. alpha-D-Glucose 6-phosphate <=> D-Fructose 6-phosphate (R13199, EC 5.3.1.9). Catalysed by glucose/mannose-6-phosphate isomerase: C5F49_00790.
10. alpha-D-Glucose 6-phosphate <=> beta-D-Glucose 6-phosphate (R02739, EC 5.3.1.9). Catalysed by glucose/mannose-6-phosphate isomerase: C5F49_00790.

## NAD biosynthesis, aspartate => quinolinate => NAD (module M00115, partly present)
1. L-Aspartate <=> Iminoaspartate. L-Aspartate + NAD+ <=> Iminoaspartate + NADH + H+ (R07410, EC 1.4.1.21). Catalysed by aspartate dehydrogenase: C5F49_06750. Alternatively: L-Aspartate + NADP+ <=> Iminoaspartate + NADPH + H+ (R07407, EC 1.4.1.21). Catalysed by aspartate dehydrogenase: C5F49_06750.
2. Iminoaspartate <=> Quinolinate. Quinolinate + 2 H2O + Orthophosphate <=> Iminoaspartate + Glycerone phosphate (R04292, EC 2.5.1.72). Catalysed by quinolinate synthase: C5F49_06745.
3. Quinolinate <=> Nicotinate D-ribonucleotide. Nicotinate D-ribonucleotide + Diphosphate + CO2 <=> Quinolinate + 5-Phospho-alpha-D-ribose 1-diphosphate (R03348, EC 2.4.2.19). Catalysed by nicotinate-nucleotide pyrophosphorylase (carboxylating): nadC (C5F49_06735).
4. Nicotinate D-ribonucleotide <=> Deamino-NAD+. ATP + Nicotinate D-ribonucleotide <=> Diphosphate + Deamino-NAD+ (R03005, EC 2.7.7.1). Catalysed by nicotinamide-nucleotide adenylyltransferase: C5F49_08780.
5. Deamino-NAD+ <=> NAD+. ATP + Deamino-NAD+ + Ammonia <=> AMP + Diphosphate + NAD+ (R00189, EC 6.3.1.5). Catalysed by NAD+ synthase: C5F49_03685.

## Cobalamin biosynthesis, cobyrinate a,c-diamide => cobalamin (module M00122, partly present)
1. Cob(II)yrinate a,c diamide <=> Adenosyl cobyrinate a,c diamide. 2 ATP + 2 Cob(II)yrinate a,c diamide + [Reduced NADPH---hemoprotein reductase] <=> 2 Triphosphate + 2 Adenosyl cobyrinate a,c diamide + [Oxidized NADPH---hemoprotein reductase] (R12184, EC 2.5.1.17). Catalysed by cob(I)alamin adenosyltransferase: C5F49_04480; cob(I)alamin adenosyltransferase: cobO (C5F49_00475).
2. Adenosyl cobyrinate a,c diamide <=> Adenosyl cobyrinate hexaamide. Adenosyl cobyrinate a,c diamide + 4 L-Glutamine + 4 ATP + 4 H2O <=> Adenosyl cobyrinate hexaamide + 4 L-Glutamate + 4 Orthophosphate + 4 ADP (R05225, EC 6.3.5.10). Catalysed by adenosylcobyric acid synthase: C5F49_08190.
3. Adenosyl cobyrinate hexaamide <=> Adenosyl cobinamide. ATP + Adenosyl cobyrinate hexaamide + (R)-1-Aminopropan-2-ol <=> ADP + Orthophosphate + Adenosyl cobinamide (R07302, EC 6.3.1.10). Catalysed by adenosylcobinamide-phosphate synthase: C5F49_08185.
4. Adenosyl cobinamide <=> Adenosyl cobinamide phosphate. Reaction R05221 or R06558. No gene is listed for this step.
- Alternative to steps 3-4: Adenosyl cobyrinate hexaamide <=> Adenosyl cobinamide phosphate. Adenosyl cobyrinate hexaamide + D-1-Aminopropan-2-ol O-phosphate + ATP <=> Adenosyl cobinamide phosphate + ADP + Orthophosphate (R06529, EC 6.3.1.10). Catalysed by adenosylcobinamide-phosphate synthase: C5F49_08185.
5. Adenosyl cobinamide phosphate <=> Adenosine-GDP-cobinamide. Adenosyl cobinamide phosphate + GTP <=> Adenosine-GDP-cobinamide + Diphosphate (R05222, EC 2.7.7.62). Catalysed by adenosylcobinamide-phosphate guanylyltransferase: C5F49_08175.
6. New starting compound: Dimethylbenzimidazole <=> N1-(5-Phospho-alpha-D-ribosyl)-5,6-dimethylbenzimidazole. Reaction R04148. No gene is listed for this step.
7. N1-(5-Phospho-alpha-D-ribosyl)-5,6-dimethylbenzimidazole <=> alpha-Ribazole. Reaction R04594. No gene is listed for this step.
8. Adenosine-GDP-cobinamide + alpha-Ribazole <=> Cobamide coenzyme. Cobamide coenzyme + GMP <=> Adenosine-GDP-cobinamide + alpha-Ribazole (R05223, EC 2.7.8.26). Catalysed by adenosylcobinamide-GDP ribazoletransferase: cobS (C5F49_08180).

## Cobalamin biosynthesis, aerobic, uroporphyrinogen III => precorrin 2 => cobyrinate a,c-diamide (module M00925, partly present)
1. Uroporphyrinogen III <=> Precorrin 2. Reaction R03194 (cobA), as in step 1 of module M00924.
2. Precorrin 2 <=> Precorrin 3A. S-Adenosyl-L-methionine + Precorrin 2 <=> S-Adenosyl-L-homocysteine + Precorrin 3A + H+ (R03948, EC 2.1.1.130). Catalysed by precorrin-2/cobalt-factor-2 C20-methyltransferase: cobI.
3. Precorrin 3A <=> Precorrin 3B. Reaction R05217. No gene is listed for this step.
4. Precorrin 3B <=> Precorrin 4. S-Adenosyl-L-methionine + Precorrin 3B <=> S-Adenosyl-L-homocysteine + Precorrin 4 (R05180, EC 2.1.1.131). Catalysed by precorrin-3B C17-methyltransferase / cobalt-factor III methyltransferase: cobJ.
5. Precorrin 4 <=> Precorrin 5. S-Adenosyl-L-methionine + Precorrin 4 <=> S-Adenosyl-L-homocysteine + Precorrin 5 (R05181, EC 2.1.1.133). Catalysed by precorrin-4/cobalt-precorrin-4 C11-methyltransferase: cbiF.
6. Precorrin 5 <=> Precorrin 6X. Reaction R05219. No gene is listed for this step.
7. Precorrin 6X <=> Precorrin 6Y. Reaction R05150. No gene is listed for this step.
8. Precorrin 6Y <=> Precorrin 8X. Reaction R05149. No gene is listed for this step.
9. Precorrin 8X <=> Hydrogenobyrinate (R05177, EC 5.4.99.61). Catalysed by precorrin-8X/cobalt-precorrin-8 methylmutase: C5F49_00485.
10. Hydrogenobyrinate <=> Hydrogenobyrinate a,c diamide. Hydrogenobyrinate + 2 L-Glutamine + 2 ATP + 2 H2O <=> Hydrogenobyrinate a,c diamide + 2 Orthophosphate + 2 L-Glutamate + 2 ADP (R05224, EC 6.3.5.9). Catalysed by cobyrinic acid a,c-diamide synthase: C5F49_00480.
11. Hydrogenobyrinate a,c diamide <=> Cob(II)yrinate a,c diamide. Reaction R05227. No gene is listed for this step.

## Shikimate pathway, phosphoenolpyruvate + erythrose-4P => chorismate (module M00022, partly present)
1. Phosphoenolpyruvate + D-Erythrose 4-phosphate <=> 2-Dehydro-3-deoxy-D-arabino-heptonate 7-phosphate. Reaction R01826. No gene is listed for this step.
2. 2-Dehydro-3-deoxy-D-arabino-heptonate 7-phosphate <=> 3-Dehydroquinate. Reaction R03083. No gene is listed for this step.
3. 3-Dehydroquinate <=> 3-Dehydroshikimate. 3-Dehydroquinate <=> 3-Dehydroshikimate + H2O (R03084, EC 4.2.1.10). Catalysed by 3-dehydroquinate dehydratase I: aroD (C5F49_03015).
4. 3-Dehydroshikimate <=> Shikimate. Shikimate + NADP+ <=> 3-Dehydroshikimate + NADPH + H+ (R02413, EC 1.1.1.25). Catalysed by shikimate dehydrogenase: aroE (C5F49_03010).
5. Shikimate <=> Shikimate 3-phosphate. ATP + Shikimate <=> ADP + Shikimate 3-phosphate (R02412, EC 2.7.1.71). Catalysed by shikimate kinase: C5F49_03005.
6. Shikimate 3-phosphate <=> 5-O-(1-Carboxyvinyl)-3-phosphoshikimate. Phosphoenolpyruvate + Shikimate 3-phosphate <=> Orthophosphate + 5-O-(1-Carboxyvinyl)-3-phosphoshikimate (R03460, EC 2.5.1.19). Catalysed by 3-phosphoshikimate 1-carboxyvinyltransferase: aroA (C5F49_03000).
7. 5-O-(1-Carboxyvinyl)-3-phosphoshikimate <=> Chorismate. 5-O-(1-Carboxyvinyl)-3-phosphoshikimate <=> Chorismate + Orthophosphate (R01714, EC 4.2.3.5). Catalysed by chorismate synthase: C5F49_02995.

## Tryptophan biosynthesis, chorismate => tryptophan (module M00023, partly present)
1. Chorismate <=> Anthranilate. Chorismate + Ammonia <=> Anthranilate + Pyruvate + H2O (R00985, EC 4.1.3.27). Catalysed by anthranilate synthase component I: C5F49_04090; anthranilate synthase component II: C5F49_04085. Alternatively: Chorismate + L-Glutamine <=> Anthranilate + Pyruvate + L-Glutamate (R00986, EC 4.1.3.27). Catalysed by anthranilate synthase component I: C5F49_04090; anthranilate synthase component II: C5F49_04085.
2. Anthranilate <=> N-(5-Phospho-D-ribosyl)anthranilate. N-(5-Phospho-D-ribosyl)anthranilate + Diphosphate <=> Anthranilate + 5-Phospho-alpha-D-ribose 1-diphosphate (R01073, EC 2.4.2.18). Catalysed by anthranilate phosphoribosyltransferase: trpD (C5F49_04080).
3. N-(5-Phospho-D-ribosyl)anthranilate <=> 1-(2-Carboxyphenylamino)-1-deoxy-D-ribulose 5-phosphate. Reaction R03509. No gene is listed for this step.
4. 1-(2-Carboxyphenylamino)-1-deoxy-D-ribulose 5-phosphate <=> Indoleglycerol phosphate. 1-(2-Carboxyphenylamino)-1-deoxy-D-ribulose 5-phosphate <=> Indoleglycerol phosphate + CO2 + H2O (R03508, EC 4.1.1.48). Catalysed by indole-3-glycerol phosphate synthase: C5F49_04075.
5. Indoleglycerol phosphate <=> L-Tryptophan. L-Serine + Indoleglycerol phosphate <=> L-Tryptophan + D-Glyceraldehyde 3-phosphate + H2O (R02722, EC 4.2.1.20). Catalysed by tryptophan synthase alpha chain: C5F49_04065; tryptophan synthase beta chain: trpB (C5F49_04070).

## De novo pyrimidine biosynthesis, glutamine (+ PRPP) => UMP (module M00051, partly present)
1. L-Glutamine <=> Carbamoyl phosphate. 2 ATP + L-Glutamine + HCO3- + H2O <=> 2 ADP + Orthophosphate + L-Glutamate + Carbamoyl phosphate (R00575, EC 6.3.5.5). Catalysed by carbamoyl-phosphate synthase large subunit: C5F49_06165; carbamoyl-phosphate synthase small subunit: C5F49_06170.
2. Carbamoyl phosphate <=> N-Carbamoyl-L-aspartate. Carbamoyl phosphate + L-Aspartate <=> Orthophosphate + N-Carbamoyl-L-aspartate (R01397, EC 2.1.3.2). Catalysed by aspartate carbamoyltransferase catalytic subunit: C5F49_08550; aspartate carbamoyltransferase regulatory subunit: C5F49_08555.
3. N-Carbamoyl-L-aspartate <=> (S)-Dihydroorotate. Reaction R01993. No gene is listed for this step.
4. (S)-Dihydroorotate <=> Orotate. (S)-Dihydroorotate + NAD+ <=> Orotate + H+ + NADH (R01869, EC 1.3.1.14). Catalysed by dihydroorotate dehydrogenase electron transfer subunit: C5F49_07265; dihydroorotate dehydrogenase (NAD+) catalytic subunit: C5F49_07270.
5. Orotate + 5-Phospho-alpha-D-ribose 1-diphosphate <=> Orotidine 5'-phosphate. Orotidine 5'-phosphate + Diphosphate <=> Orotate + 5-Phospho-alpha-D-ribose 1-diphosphate (R01870, EC 2.4.2.10). Catalysed by orotate phosphoribosyltransferase: C5F49_01545.
6. Orotidine 5'-phosphate <=> UMP. Orotidine 5'-phosphate <=> UMP + CO2 (R00965, EC 4.1.1.23). Catalysed by orotidine-5'-phosphate decarboxylase: pyrF (C5F49_07405).

## Riboflavin biosynthesis, fungi, GTP => riboflavin/FMN/FAD (module M00911, partly present)
1. GTP <=> 2,5-Diamino-6-(5-phospho-D-ribosylamino)pyrimidin-4(3H)-one. Reaction R00425. No gene is listed for this step.
2. 2,5-Diamino-6-(5-phospho-D-ribosylamino)pyrimidin-4(3H)-one => 2,5-Diamino-6-(5-phospho-D-ribitylamino)pyrimidin-4(3H)-one. 2,5-Diamino-6-(5-phospho-D-ribosylamino)pyrimidin-4(3H)-one + NADH + H+ <=> 2,5-Diamino-6-(5-phospho-D-ribitylamino)pyrimidin-4(3H)-one + NAD+ (R09375, EC 1.1.1.302). Catalysed by 2,5-diamino-6-(ribosylamino)-4(3H)-pyrimidinone 5'-phosphate reductase: C5F49_08335. Alternatively: 2,5-Diamino-6-(5-phospho-D-ribosylamino)pyrimidin-4(3H)-one + NADPH + H+ <=> 2,5-Diamino-6-(5-phospho-D-ribitylamino)pyrimidin-4(3H)-one + NADP+ (R09376, EC 1.1.1.302). Catalysed by 2,5-diamino-6-(ribosylamino)-4(3H)-pyrimidinone 5'-phosphate reductase: C5F49_08335.
3. 2,5-Diamino-6-(5-phospho-D-ribitylamino)pyrimidin-4(3H)-one <=> 5-Amino-6-(5'-phospho-D-ribitylamino)uracil. Reaction R09377. No gene is listed for this step.
4. 5-Amino-6-(5'-phospho-D-ribitylamino)uracil <=> 5-Amino-6-(1-D-ribitylamino)uracil. Reaction R07280. No gene is listed for this step.
5. New starting compound: D-Ribulose 5-phosphate <=> L-3,4-Dihydroxybutan-2-one 4-phosphate. D-Ribulose 5-phosphate <=> L-3,4-Dihydroxybutan-2-one 4-phosphate + Formate (R07281, EC 4.1.99.12). Catalysed by 3,4-dihydroxy 2-butanone 4-phosphate synthase: ribB (C5F49_08355).
6. 5-Amino-6-(1-D-ribitylamino)uracil + L-3,4-Dihydroxybutan-2-one 4-phosphate <=> 6,7-Dimethyl-8-(D-ribityl)lumazine. 5-Amino-6-(1-D-ribitylamino)uracil + L-3,4-Dihydroxybutan-2-one 4-phosphate <=> 6,7-Dimethyl-8-(D-ribityl)lumazine + 2 H2O + Orthophosphate (R04457, EC 2.5.1.78). Catalysed by 6,7-dimethyl-8-ribityllumazine synthase: C5F49_08350.
7. 6,7-Dimethyl-8-(D-ribityl)lumazine <=> Riboflavin. 2 6,7-Dimethyl-8-(D-ribityl)lumazine <=> Riboflavin + 5-Amino-6-(1-D-ribitylamino)uracil (R00066, EC 2.5.1.9). Catalysed by riboflavin synthase: C5F49_08360.
8. Riboflavin <=> FMN. Reaction R00549. No gene is listed for this step.
9. FMN <=> FAD. ATP + FMN <=> Diphosphate + FAD (R00161, EC 2.7.7.2). Catalysed by FAD synthetase: C5F49_07000.

## Guanine ribonucleotide biosynthesis, IMP => GDP,GTP (module M00050, partly present)
1. IMP <=> Xanthosine 5'-phosphate. IMP + NAD+ + H2O <=> Xanthosine 5'-phosphate + NADH + H+ (R01130, EC 1.1.1.205). Catalysed by IMP dehydrogenase: C5F49_08110.
2. Xanthosine 5'-phosphate <=> GMP. ATP + Xanthosine 5'-phosphate + Ammonia <=> AMP + Diphosphate + GMP (R01230, EC 6.3.5.2). Catalysed by GMP synthase (glutamine-hydrolysing): C5F49_00420, C5F49_08130. Alternatively: ATP + Xanthosine 5'-phosphate + L-Glutamine + H2O <=> AMP + Diphosphate + GMP + L-Glutamate (R01231, EC 6.3.5.2). Catalysed by GMP synthase (glutamine-hydrolysing): C5F49_00420, C5F49_08130.
3. GMP <=> GDP. Reaction R00332. No gene is listed for this step.
4. GDP <=> GTP. ATP + GDP <=> ADP + GTP (R00330, EC 2.7.4.6). Catalysed by nucleoside-diphosphate kinase: C5F49_01115.

## Ornithine biosynthesis, mediated by LysW, glutamate => ornithine (module M00763, partly present)
1. L-Glutamate <=> LysW-L-glutamate. Reaction R10929. No gene is listed for this step.
2. LysW-L-glutamate <=> LysW-L-glutamyl 5-phosphate. LysW-L-glutamate + ATP <=> LysW-L-glutamyl 5-phosphate + ADP (R10930, EC 2.7.2.19). Catalysed by [amino group carrier protein]-L-2-aminoadipate/L-glutamate 6-kinase: argB.
3. LysW-L-glutamyl 5-phosphate <=> LysW-L-glutamate 5-semialdehyde. LysW-L-glutamyl 5-phosphate + NADPH + H+ <=> LysW-L-glutamate 5-semialdehyde + NADP+ + Orthophosphate (R10931, EC 1.2.1.106). Catalysed by [amino group carrier protein]-6-phospho-L-2-aminoadipate/5-phospho-L-glutamate reductase: C5F49_06955.
4. LysW-L-glutamate 5-semialdehyde <=> LysW-L-ornithine. LysW-L-glutamate 5-semialdehyde + L-Glutamate <=> LysW-L-ornithine + 2-Oxoglutarate (R10932, EC 2.6.1.-). Catalysed by [amino-group carrier protein]-gamma-(L-lysyl/L-ornithyl)-L-glutamate aminotransferase: C5F49_06965.
5. LysW-L-ornithine <=> L-Ornithine. LysW-L-ornithine + H2O <=> L-Ornithine + alpha-Aminoadipate carrier protein LysW (R10933, EC 3.5.1.132). Catalysed by [amino group carrier protein]-lysine/ornithine hydrolase: C5F49_06990.
